One subsystem of 17453 (SBRG/Pseudomonas_putida_GEMs), a genome-scale metabolic model of an organism or community that the file does not name: 72 reactions and 78 genes.
The model file names no subsystems; reactions are grouped by the subsystem or pathway that their identifiers have in BiGG, VMH, KEGG or MetaCyc, so a group may be only a fragment of its pathway.

- 2 Aerobactin + FADH2 => 2 Aerobactin minus Fe3 + FAD + 2 Fe2+ + 2 H+ in the cytosol. aerobactin reductase, no gene assigned.
- Aerobactin minus Fe3 [cytosol] + H+ [compartment p] => Aerobactin minus Fe3 [compartment p] + H+ [cytosol]. aerobactin secretion to periplasm, no gene assigned.
- Fe2+ [cytosol] + H+ [compartment p] => Fe2+ [compartment p] + H+ [cytosol]. iron Fe2 transport out via proton antiport periplasm, encoded by PP_4774.
- 4 Fe2+ + 4 H+ + O2 => 4 Iron (Fe3+) + 2 H2O in the compartment p. ferroxidase (EC 1.16.3.1), encoded by PP_5380 or PP_1082.
- ATP [cytosol] + Iron (Fe3+) [compartment p] + H2O [cytosol] => ADP [cytosol] + Iron (Fe3+) [cytosol] + H+ [cytosol] + Phosphate [cytosol]. iron III transport via ABC system periplasm to cytoplasm (EC 3.6.3.30), encoded by (PP_4881 and PP_4882 and PP_1078) or (PP_5196 and PP_5195 and PP_1078).
- 2 Aerobactin + Reduced FMN => 2 Aerobactin minus Fe3 + 2 Fe2+ + FMN + 2 H+ in the cytosol. aerobactin reductase, no gene assigned.
- Aerobactin minus Fe3 + Iron (Fe3+) => Aerobactin in the extracellular space. aerobactin Fe loading reaction spontaneous, encoded by PP_s0001.
- Calcium [cytosol] + Sodium [compartment p] <=> Calcium [compartment p] + Sodium [cytosol]. calcium sodium antiporter 11, encoded by PP_0928.
- 2 Chloride [compartment p] + H+ [cytosol] => 2 Chloride [cytosol] + H+ [compartment p]. chloride transport out via proton antiport 21 periplasm, encoded by PP_3959.
- Reduced FMN + Isethionic acid + O2 => FMN + Glycolaldehyde + H2O + H+ + Sulfite in the cytosol. FMNH2 dependent monooxygenase (EC 1.14.14.5), encoded by PP_0238 or PP_2765 or PP_3219. MetaNetX MNXR99486.
- Reduced FMN + Methanesulfonate + O2 => Formaldehyde + FMN + H2O + H+ + Sulfite in the cytosol. FMNH2 dependent monooxygenase methanesulfonate (EC 1.14.14.34, 1.14.14.5, 1.14.14.), encoded by PP_0238. MetaNetX MNXR99488.
- Ethanesulfonate + Reduced FMN + O2 => Acetaldehyde + FMN + H2O + H+ + Sulfite in the cytosol. FMNH2 dependent monooxygenase ethanesulfonate, encoded by PP_0238. MetaNetX MNXR99490.
- Butanesulfonate + Reduced FMN + O2 => Butanal + FMN + H2O + H+ + Sulfite in the cytosol. FMNH2 dependent monooxygenase butanesulfonate (EC 1.14.14.5), encoded by PP_0238. MetaNetX MNXR99492.
- Reduced FMN + O2 + Sulfoacetate => FMN + Glyoxylate + H2O + H+ + Sulfite in the cytosol. FMNH2 dependent monooxygenase sulfoacetate, encoded by PP_0238. MetaNetX MNXR99496.
- ATP [cytosol] + Fe(III)dicitrate [compartment p] + H2O [cytosol] => ADP [cytosol] + 2 Citrate [cytosol] + Iron (Fe3+) [cytosol] + H+ [cytosol] + Phosphate [cytosol]. iron transport from ferric dicitrate via ABC system periplasm, encoded by PP_2417 and PP_2416 and PP_2418.
- ATP [cytosol] + Ferrichrome [compartment p] + H2O [cytosol] => ADP [cytosol] + Ferrichrome [cytosol] + H+ [cytosol] + Phosphate [cytosol]. ferrichrome transport via ABC system periplasm (EC 3.6.3.34), encoded by PP_2417 and PP_2416 and PP_2418.
- FADH2 + 2 Ferrichrome => FAD + 2 Fe2+ + 2 Ferrichrome minus Fe(III) + 2 H+ in the cytosol. Ferrichrome reductase, no gene assigned.
- Ferrichrome minus Fe(III) [cytosol] + H+ [compartment p] => Ferrichrome minus Fe(III) [compartment p] + H+ [cytosol]. ferrichrome minus Fe secretion to periplasm, no gene assigned.
- Ferrichrome minus Fe(III) [compartment p] + H+ [compartment p] => Ferrichrome minus Fe(III) [extracellular space] + H+ [cytosol]. ferrichrome minus Fe secretion to extracellular, no gene assigned.
- Iron (Fe3+) + Ferrichrome minus Fe(III) => Ferrichrome in the extracellular space. ferrichrome Fe III loading reaction spontaneous, encoded by PP_s0001.
- 2 Ferrichrome + Reduced FMN => 2 Fe2+ + 2 Ferrichrome minus Fe(III) + FMN + 2 H+ in the cytosol. Ferrichrome reductase, no gene assigned.
- ATP [cytosol] + Fe-enterobactin [compartment p] + H2O [cytosol] => ADP [cytosol] + Fe-enterobactin [cytosol] + H+ [cytosol] + Phosphate [cytosol]. Fe enterobactin transport via ABC system periplasm (EC 3.6.3.34), no gene assigned. MetaNetX MNXR99546.
- FADH2 + 2 Fe-enterobactin => 2 Enterochelin + FAD + 2 Fe2+ + 2 H+ in the cytosol. Fe enterobactin reduction Fe III unloading, no gene assigned. MetaNetX MNXR99543.
- 2 Fe-enterobactin + Reduced FMN => 2 Enterochelin + 2 Fe2+ + FMN + 2 H+ in the cytosol. Fe enterobactin reduction Fe III unloading, no gene assigned. MetaNetX MNXR99544.
- Enterochelin [compartment p] + H+ [compartment p] => Enterochelin [extracellular space] + H+ [cytosol]. enterochelin transport secretion periplasm, no gene assigned.
- Enterochelin + Iron (Fe3+) => Fe-enterobactin in the extracellular space. enterobactin Fe III binding spontaneous, encoded by PP_s0001. MetaNetX MNXR99547.
- ATP [cytosol] + Generic ferrioxamine-Fe-III [compartment p] + H2O [cytosol] => ADP [cytosol] + Generic ferrioxamine-Fe-III [cytosol] + H+ [cytosol] + Phosphate [cytosol]. ferroxamine transport via ABC system periplasm, encoded by PP_2417 and PP_2416 and PP_2418. MetaNetX MNXR99556.
- FADH2 + 2 Generic ferrioxamine-Fe-III => FAD + 2 Fe2+ + 2 Ferroxamine minus Fe(3) + 2 H+ in the cytosol. ferroxamine reductase, no gene assigned. MetaNetX MNXR99551.
- Ferroxamine minus Fe(3) [cytosol] + H+ [compartment p] => Ferroxamine minus Fe(3) [compartment p] + H+ [cytosol]. ferroxamine minus Fe3 secretion to periplasm, no gene assigned.
- Ferroxamine minus Fe(3) [compartment p] + H+ [compartment p] => Ferroxamine minus Fe(3) [extracellular space] + H+ [cytosol]. ferroxamine minus Fe3 secretion to extracellular, no gene assigned.
- Iron (Fe3+) + Ferroxamine minus Fe(3) => Generic ferrioxamine-Fe-III in the extracellular space. ferroxamine Fe3 loading reaction spontaneous, encoded by PP_s0001. MetaNetX MNXR99557.
- 2 Generic ferrioxamine-Fe-III + Reduced FMN => 2 Fe2+ + 2 Ferroxamine minus Fe(3) + FMN + 2 H+ in the cytosol. ferroxamine reductase, no gene assigned. MetaNetX MNXR99552.
- Hydrogen sulfide + 2 O2 => 2 H+ + Sulfate in the cytosol. Hydrogen sulfide oxidation, encoded by PP_s0001. MetaNetX MNXR115955.
- H+ [compartment p] + Mercury charged 2 [cytosol] => H+ [cytosol] + Mercury charged 2 [compartment p]. mercury Hg2 transport out via proton antiport periplasm, encoded by PP_4774.
- Magnesium [compartment p] => Magnesium [cytosol]. magnesium 2 transport in via diffusion, encoded by PP_4471 or PP_1843.
- ATP [cytosol] + H2O [cytosol] + Molybdate [compartment p] => ADP [cytosol] + H+ [cytosol] + Molybdate [cytosol] + Phosphate [cytosol]. molybdate transport via ABC system periplasm (EC 3.6.3.29), encoded by PP_3828 and PP_3829 and PP_3830.
- 3 H+ [compartment p] + 2 Sodium [cytosol] => 3 H+ [cytosol] + 2 Sodium [compartment p]. sodium proton antiporter HNA is 15 periplasm, encoded by PP_4031.
- 2 H+ [compartment p] + Sodium [cytosol] => 2 H+ [cytosol] + Sodium [compartment p]. sodium proton antiporter HNA is 2 periplasm, encoded by PP_1132 or PP_3958.
- H+ [compartment p] + Sodium [cytosol] => H+ [cytosol] + Sodium [compartment p]. sodium transport out via proton antiport cytoplasm to periplasm, encoded by PP_2230 and PP_2229 and PP_2228 and PP_2227 and PP_2226 and PP_2225.
- Ammonium [compartment p] <=> Ammonium [cytosol]. ammonia reversible transport periplasm, encoded by PP_5233 or PP_2106.
- H+ [compartment p] + Nitrite [compartment p] <=> H+ [cytosol] + Nitrite [cytosol]. nitrite transport in via proton symport reversible periplasm, encoded by yfdC [PP_1156] or PP_2092.
- Nitric oxide [compartment p] <=> Nitric oxide [cytosol]. NO transport diffusion, no gene assigned.
- O2 [compartment p] <=> O2 [cytosol]. o2 transport via diffusion periplasm, encoded by PP_s0001.
- H+ [compartment p] + Phosphate [compartment p] <=> H+ [cytosol] + Phosphate [cytosol]. phosphate reversible transport via symport periplasm, encoded by PP_1373 or PP_4103.
- ATP [cytosol] + H2O [cytosol] + Phosphate [compartment p] => ADP [cytosol] + H+ [cytosol] + 2 Phosphate [cytosol]. phosphate transport via ABC system uptake periplasm (EC 3.6.3.27), encoded by (PP_2658 and PP_2659 and PP_2657 and PP_2656) or (PP_5327 and PP_5326 and PP_5328 and PP_5329).
- ATP [cytosol] + H2O [cytosol] + Selenate [compartment p] => ADP [cytosol] + H+ [cytosol] + Phosphate [cytosol] + Selenate [cytosol]. selenatenate transport via ABC system periplasm, encoded by (PP_0233 and PP_0232 and PP_0231) or (PP_0237 and PP_0240 and PP_0239) or (PP_5168 and PP_5171 and PP_5170 and PP_4305) or (PP_5168 and PP_5171 and PP_5170 and PP_5169).
- Sulfur dioxide [compartment p] <=> Sulfur dioxide [cytosol]. SO2 transport via diffusion periplasm, encoded by PP_s0001.
- H+ [compartment p] + Sulfate [compartment p] => H+ [cytosol] + Sulfate [cytosol]. sulfate transport in via proton symport periplasm to cytoplasm, encoded by PP_0718 or PP_1407.
- ATP [cytosol] + H2O [cytosol] + Sulfate [compartment p] => ADP [cytosol] + H+ [cytosol] + Phosphate [cytosol] + Sulfate [cytosol]. sulfate transport via ABC system periplasm (EC 3.6.3.25), encoded by (PP_5168 and PP_5171 and PP_5170 and PP_5169) or (PP_5168 and PP_5170 and PP_5169 and PP_4305).
- ATP [cytosol] + H2O [cytosol] + Thiosulfate [compartment p] => ADP [cytosol] + H+ [cytosol] + Phosphate [cytosol] + Thiosulfate [cytosol]. thiosulfate transport via ABC system periplasm (EC 3.6.3.25), encoded by (PP_5168 and PP_5171 and PP_5170 and PP_5169) or (PP_5168 and PP_5170 and PP_5169 and PP_4305).
- ATP [cytosol] + H2O [cytosol] + Tungstate [compartment p] => ADP [cytosol] + H+ [cytosol] + Phosphate [cytosol] + Tungstate [cytosol]. tungstate transport via ABC system periplasm (EC 3.6.3.55), encoded by PP_3828 and PP_3829 and PP_3830.
- Arsenate + 2 Reduced glutathione => Arsenite + Oxidized glutathione + H2O in the cytosol. arsenate reductase (EC 1.20.4.1), encoded by PP_1928 or 12633_01215. MetaNetX MNXR96114.
- ATP [cytosol] + Cadmium [cytosol] + H2O [cytosol] => ADP [cytosol] + Cadmium [compartment p] + H+ [cytosol] + Phosphate [cytosol]. Cadmium Cd2 ABC transporter periplasm (EC 3.6.3.3, 3.6.3.46), encoded by PP_5139.
- Cadmium [compartment p] => Cadmium [cytosol]. cadmium 2 transport in via permease no H, no gene assigned.
- Cadmium [cytosol] + H+ [compartment p] => Cadmium [compartment p] + H+ [cytosol]. cadmium Cd2 transport out via proton antiport periplasm, encoded by PP_4774.
- Co2+ [cytosol] + H+ [compartment p] => Co2+ [compartment p] + H+ [cytosol]. cobalt Co2 transport out via proton antiport periplasm, encoded by PP_4774.
- Co2+ [compartment p] => Co2+ [cytosol]. cobalt transport in via permease no H, encoded by PP_2955 or PP_1843.
- ATP [cytosol] + Copper [cytosol] + H2O [cytosol] => ADP [cytosol] + Copper [compartment p] + H+ [cytosol] + Phosphate [cytosol]. Copper Cu2 ABC transporter periplasm (EC 3.6.3, 3.6.3.4), encoded by PP_0586.
- Copper [compartment p] => Copper [cytosol]. copper transport in via permease no H, no gene assigned.
- ATP [cytosol] + H2O [cytosol] + Potassium [compartment p] => ADP [cytosol] + H+ [cytosol] + Potassium [cytosol] + Phosphate [cytosol]. Potassium ABC transporter periplasm (EC 3.6.3.10, 3.6.3.12), encoded by PP_4161 and PP_4160 and PP_4159.
- H+ [compartment p] + Potassium [cytosol] => H+ [cytosol] + Potassium [compartment p]. potassium transport out via proton antiport periplasm, encoded by PP_5246 or PP_5066 or (PP_2230 and PP_2229 and PP_2228 and PP_2227 and PP_2226 and PP_2225) or PP_0713.
- H+ [compartment p] + Potassium [compartment p] => H+ [cytosol] + Potassium [cytosol]. potassium transport in via proton symport periplasm, encoded by PP_1200 or (PP_0065 and PP_4507).
- H+ [compartment p] + Manganese [cytosol] => H+ [cytosol] + Manganese [compartment p]. manganese Mn2 transport out via proton antiport periplasm, encoded by PP_4774. MetaNetX MNXR101669.
- ATP [cytosol] + H2O [cytosol] + Manganese [compartment p] => ADP [cytosol] + H+ [cytosol] + Manganese [cytosol] + Phosphate [cytosol]. manganese transport via ABC system periplasm (EC 3.6.3.35), encoded by PP_3801 and PP_3802 and PP_3803.
- H+ [compartment p] + Nickel [cytosol] => H+ [cytosol] + Nickel [compartment p]. nickle Ni2 transport out via proton antiport periplasm, encoded by PP_4774. MetaNetX MNXR101956.
- Nickel [compartment p] => Nickel [cytosol]. nickel 2 transport in via permease no H, encoded by PP_1843.
- 4 Reduced glutathione + 2 H+ + Selenite => Selenodiglutathione + Oxidized glutathione + 3 H2O in the cytosol. selenate glutathione reductase, no gene assigned. MetaNetX MNXR104319.
- Selenodiglutathione + H+ + NADPH => Glutathiolselenolate + Reduced glutathione + NADP+ in the cytosol. selenate glutathione reductase II, no gene assigned. MetaNetX MNXR104319.
- Glutathiolselenolate + NADPH => Reduced glutathione + NADP+ + Selenide in the cytosol. selenate glutathione reductase III, no gene assigned. MetaNetX MNXR104320.
- ATP [cytosol] + H2O [cytosol] + Zinc [cytosol] => ADP [cytosol] + H+ [cytosol] + Phosphate [cytosol] + Zinc [compartment p]. Zinc Zn2 ABC transporter efflux periplasm (EC 3.6.3.5), encoded by PP_5139.
- ATP [cytosol] + H2O [cytosol] + Zinc [compartment p] => ADP [cytosol] + H+ [cytosol] + Phosphate [cytosol] + Zinc [cytosol]. zinc Zn2 transport via ABC system periplasm (EC 3.6.3.5), encoded by (PP_0120 and PP_0117 and PP_0118) or (PP_3801 and PP_3802 and PP_3803).
- H+ [compartment p] + Zinc [cytosol] => H+ [cytosol] + Zinc [compartment p]. zinc Zn2 transport out via proton antiport periplasm, encoded by PP_4774.

Subsystem: Inorganic Ion Transport and Metabolism